One subsystem of GCF_022693485.1 (pascalaldo/bigg_models_data), a genome-scale metabolic model of an organism or community that the file does not name: 9 reactions and 16 genes.
The model file names no subsystems; reactions are grouped by the subsystem or pathway that their identifiers have in BiGG, VMH, KEGG or MetaCyc, so a group may be only a fragment of its pathway.

- L-Alanine ⇌ D-Alanine in the cytosol. Alanine racemase (EC 5.1.1.1), encoded by CLOINNGCF_022693485_10450 or CLOINNGCF_022693485_14285 or CLOINNGCF_022693485_19790 or CLOINNGCF_022693485_21380. Rhea 20249, 20250; KEGG R00401; MetaNetX MNXR95693.
- 2-Oxoglutarate + L-Alanine ⇌ L-Glutamate + Pyruvate in the cytosol. L-alanine transaminase (EC 2.6.1.2), encoded by CLOINNGCF_022693485_04040 or CLOINNGCF_022693485_18305. Rhea 19453, 19454; KEGG R00258; MetaNetX MNXR95698.
- 2-Oxoglutarate + L-Aspartate ⇌ L-Glutamate + Oxaloacetate in the cytosol. Aspartate transaminase (EC 2.6.1.1), encoded by CLOINNGCF_022693485_07695 or CLOINNGCF_022693485_14130. Rhea 21824, 21825; KEGG R00355; MetaNetX MNXR96079.
- L-Alanine + Oxaloacetate ⇌ L-Aspartate + Pyruvate in the cytosol. E L-alanine-alpha-keto acid aminotransferase (EC 2.6.1.12), encoded by CLOINNGCF_022693485_02435. KEGG R00400; MetaNetX MNXR96100.
- L-Aspartate + ATP + L-Glutamine + H2O → AMP + L-Asparagine + L-Glutamate + H+ + Diphosphate in the cytosol. Asparagine synthase (glutamine-hydrolysing) (EC 6.3.5.4), encoded by CLOINNGCF_022693485_06570 or CLOINNGCF_022693485_07310 or CLOINNGCF_022693485_17485. Rhea 12228, 12229; KEGG R00578; MetaNetX MNXR96059.
- L-Asparagine + H2O → L-Aspartate + Ammonium in the cytosol. L-asparaginase (EC 3.5.1.1, 3.5.1.38, 3.5.5.4), encoded by CLOINNGCF_022693485_02710 or CLOINNGCF_022693485_06570. Rhea 21016, 21017; KEGG R00485; MetaNetX MNXR96056.
- L-Aspartate + ATP + Ammonium → AMP + L-Asparagine + H+ + Diphosphate in the cytosol. Asparagine synthetase (EC 6.3.1.1, 6.3.5.4), encoded by CLOINNGCF_022693485_12595. Rhea 11372, 11373; KEGG R00483; MetaNetX MNXR96060.
- D-Aspartate ⇌ L-Aspartate in the cytosol. Aspartate racemase (EC 5.1.1.13), encoded by CLOINNGCF_022693485_01090. Rhea 14973, 14974; KEGG R00491; MetaNetX MNXR96097.
- L-Aspartate → Fumarate + Ammonium in the cytosol. L-aspartase (EC 4.3.1.1), encoded by CLOINNGCF_022693485_07365. Rhea 16601, 16602; KEGG R00490; MetaNetX MNXR96099.

Subsystem: Alanine and Aspartate Metabolism